One subsystem of 1950508.0 (lanl/friendlyNets), a genome-scale metabolic model of Bacteroidales bacterium UBA3742: 17 reactions and 13 genes.
The model file names no subsystems; reactions are grouped by the subsystem or pathway that their identifiers have in BiGG, VMH, KEGG or MetaCyc, so a group may be only a fragment of its pathway.

1. Phosphoenolpyruvate:D-erythrose-4-phosphate C-(1-carboxyvinyl)transferase (phosphate hydrolysing, 2-carboxy-2-oxoethyl-forming), EC 2.5.1.54, 4.1.2.15
   H2O + Phosphoenolpyruvate + D-Erythrose4-phosphate → Phosphate + DAHP  (cytosol)
   Genes: MDA3823370.1 or MDA3822362.1

2. 2-Dehydro-3-deoxy-D-arabino-heptonate 7-phosphate phosphate-lyase (cyclyzing), EC 4.2.3.4
   DAHP → 5-Dehydroquinate + Phosphate  (cytosol)
   Genes: MDA3823369.1

3. 3-Dehydroquinate hydro-lyase, EC 4.2.1.10
   5-Dehydroquinate → H2O + 3-Dehydroshikimate  (cytosol)

4. Shikimate:NADP+ 3-oxidoreductase, EC 1.1.1.25, 1.1.1.282
   3-Dehydroshikimate + NADPH + H+ → NADP + Shikimate  (cytosol)

5. ATP:shikimate 3-phosphotransferase, EC 2.7.1.71
   Shikimate + ATP → ADP + H+ + 3-phosphoshikimate  (cytosol)

6. Phosphoenolpyruvate:3-phosphoshikimate 5-O-(1-carboxyvinyl)-transferase, EC 2.5.1.19
   3-phosphoshikimate + Phosphoenolpyruvate ⇌ Phosphate + 5-O--1-Carboxyvinyl-3-phosphoshikimate  (cytosol)
   Genes: MDA3821208.1

7. 5-O-(1-Carboxyvinyl)-3-phosphoshikimate phosphate-lyase (chorismate-forming), EC 4.2.3.5
   5-O--1-Carboxyvinyl-3-phosphoshikimate → Phosphate + Chorismate  (cytosol)
   Genes: MDA3823367.1

8. Chorismate pyruvate-lyase (amino-accepting), EC 4.1.3.27
   Chorismate + L-Glutamine → Anthranilate + Pyruvate + L-Glutamate + H+  (cytosol)
   Genes: MDA3824211.1 and MDA3824210.1

9. N-(5-Phospho-D-ribosyl)anthranilate:pyrophosphate phosphoribosyl-transferase, EC 2.4.2.18
   Anthranilate + PRPP → PPi + H+ + N-5-phosphoribosyl-anthranilate  (cytosol)
   Genes: MDA3824209.1

10. N-(5-Phospho-beta-D-ribosyl)anthranilate ketol-isomerase, EC 5.3.1.24
   N-5-phosphoribosyl-anthranilate ⇌ 1-(2-carboxyphenylamino)-1-deoxyribulose 5-phosphate  (cytosol)
   Genes: MDA3823158.1

11. 1-(2-Carboxyphenylamino)-1-deoxy-D-ribulose-5-phosphate carboxy-lyase(cyclizing), EC 4.1.1.48
   H+ + 1-(2-carboxyphenylamino)-1-deoxyribulose 5-phosphate → H2O + CO2 + Indoleglycerol phosphate  (cytosol)
   Genes: MDA3824208.1 or MDA3823159.1

12. (1S,2R)-1-C-(indol-3-yl)glycerol 3-phosphate D-glyceraldehyde-3-phosphate-lyase, EC 4.1.2.8, 4.2.1.20
   Indoleglycerol phosphate ⇌ Glyceraldehyde3-phosphate + indol  (cytosol)
   Genes: MDA3823157.1 and MDA3823156.1

13. L-serine hydro-lyase (adding indole; L-tryptophan-forming), EC 4.2.1.122, 4.2.1.20
   L-Serine + indol → L-Tryptophan + H2O  (cytosol)
   Genes: MDA3823157.1 and MDA3823156.1

14. Chorismate pyruvatemutase, EC 5.4.99.5
   Chorismate → Prephenate  (cytosol)
   Genes: MDA3823370.1

15. Prephenate:NAD+ oxidoreductase(decarboxylating), EC 1.3.1.12
   Prephenate + NAD → p-hydroxyphenylpyruvate + NADH + CO2  (cytosol)
   Genes: MDA3821208.1

16. prephenate hydro-lyase (decarboxylating; phenylpyruvate-forming), EC 4.2.1.51, 4.2.1.91
   H+ + Prephenate → Phenylpyruvate + H2O + CO2  (cytosol)
   Genes: MDA3823370.1

17. chorismate pyruvate-lyase (amino-accepting; anthranilate-forming), EC 4.1.3.27
   NH3 + Chorismate → H2O + Pyruvate + H+ + Anthranilate  (cytosol)
   Genes: MDA3824211.1 and MDA3824210.1

Subsystem: Phenylalanine, tyrosine and tryptophan biosynthesis